# Lysine degradation - Paenibacillus mucilaginosus 3016
KEGG pathway pmq00310
Organism: Paenibacillus mucilaginosus 3016 (Prokaryotes > Bacteria > Bacilli > Paenibacillus)
The steps and any description are KEGG's general ones. This genome's genes are matched to them by orthology.
Class: Metabolism > Amino acid metabolism

[Reactions]
* 5-Aminopentanoate <=> 5-Oxopentanoate. 5-Aminopentanoate + 2-Oxoglutarate <=> 5-Oxopentanoate + L-Glutamate (R02274, EC 2.6.1.48). Catalysed by 4-aminobutyrate aminotransferase / (S)-3-amino-2-methylpropionate transaminase / 5-aminovalerate transaminase: PM3016_6992.
* Acetoacetyl-CoA => Acetyl-CoA. 2 Acetyl-CoA <=> CoA + Acetoacetyl-CoA (R00238, EC 2.3.1.9). Catalysed by acetyl-CoA C-acetyltransferase: PM3016_2831.
* L-Lysine <=> D-Lysine (R00460, EC 5.1.1.10). Catalysed by amino-acid racemase: PM3016_2769.
* Enzyme N6-(dihydrolipoyl)lysine => Enzyme N6-(lipoyl)lysine. Enzyme N6-(dihydrolipoyl)lysine + NAD+ <=> Enzyme N6-(lipoyl)lysine + NADH + H+ (R07618, EC 1.8.1.4). Catalysed by dihydrolipoyl dehydrogenase: PM3016_2937, PM3016_5959.
* Cadaverine => 5-Aminopentanal. Cadaverine + 2-Oxoglutarate <=> 5-Aminopentanal + L-Glutamate (R12214, EC 2.6.1.82). Catalysed by putrescine aminotransferase: PM3016_6993.
* D-Lysine <=> 6-Amino-2-oxohexanoate. D-Lysine + 2-Oxo acid <=> 6-Amino-2-oxohexanoate + D-Amino acid (R02851, EC 2.6.1.21). Catalysed by D-alanine transaminase: PM3016_1990.
* 4-Trimethylammoniobutanal => 4-Trimethylammoniobutanoate. 4-Trimethylammoniobutanal + NAD+ + H2O <=> 4-Trimethylammoniobutanoate + NADH + H+ (R03283, EC 1.2.1.3). Catalysed by aldehyde dehydrogenase (NAD+): PM3016_1303, PM3016_2846.
